Butanoate metabolism in Streptococcus mutans serotype c (strain ATCC 700610 / UA159)
Subsystem of Path2Models BMID000000141469, a genome-scale metabolic model of Streptococcus mutans serotype c (strain ATCC 700610 / UA159). It holds 19 reactions and 30 genes.
The model assigns no subsystems; reactions are grouped by the KEGG pathway of their KEGG reaction, so a group may be only a fragment of its pathway. Arrows are two-way because the pipeline did not curate directions.

1. Succinate-semialdehyde:NAD+ oxidoreductase, EC 1.2.1.16, 1.2.1.24
   2 H(+) + NADH(2-) + succinate(2-) <-> 4-oxobutanoate + H2O + NAD(+)  (intracellular)
   Genes: SMU_2127
   KEGG R00713

2. butanal:NAD+ oxidoreductase (CoA-acylating), EC 1.2.1.10, 1.2.1.57
   H(+) + NADH(2-) + butanoyl-CoA <-> butanal + CoA + NAD(+)  (intracellular)
   Genes: SMU_148
   KEGG R01172

3. R03545, EC 1.1.1.-
   H(+) + butanal + NADPH <-> butan-1-ol + NADP(+)  (intracellular)
   KEGG R03545

4. R03544, EC 1.1.1.-
   H(+) + NADH(2-) + butanal <-> butan-1-ol + NAD(+)  (intracellular)
   KEGG R03544

5. (R,R)-Butane-2,3-diol:NAD+ oxidoreductase, EC 1.1.1.4
   H(+) + NADH(2-) + (R)-acetoin <-> (R,R)-butane-2,3-diol + NAD(+)  (intracellular)
   Genes: SMU_1322
   KEGG R02946

6. (R)-Acetoin:NAD+ oxidoreductase, EC 1.1.1.303, 1.1.1.4, 1.1.1.5
   H(+) + NADH(2-) + butane-2,3-dione <-> (R)-acetoin + NAD(+)  (intracellular)
   Genes: SMU_1322 or MetaCyc_GC7Z_1251_MONOMER
   KEGG R02855

7. 2-Acetolactate carboxy-lyase, EC 4.1.1.5
   H(+) + 2-acetyllactate <-> CO(2) + (R)-acetoin  (intracellular)
   Genes: SMU_1451 or MetaCyc_GC7Z_1365_MONOMER
   KEGG R02947, R02948

8. pyruvate:pyruvate acetaldehydetransferase (decarboxylating), EC 2.2.1.6, 4.1.3.18
   H(+) + 2 pyruvate <-> CO(2) + 2-acetyllactate  (intracellular)
   Genes: SMU_1452 or SMU_231 or SMU_232 or MetaCyc_GC7Z_248_MONOMER or MetaCyc_GC7Z_249_MONOMER or MetaCyc_GC7Z_1366_MONOMER
   KEGG R00006, R00226

9. pyruvate:ferredoxin 2-oxidoreductase (CoA-acetylating), EC 1.2.7.-, 1.2.7.1
   H(+) + CO(2) + reduced ferredoxin + acetyl-CoA(4-) <-> CoA + oxidized ferredoxin + pyruvate  (intracellular)
   Genes: SMU_127 or SMU_128 or SMU_129 or SMU_130 or SMU_1421 or SMU_1422 or SMU_1423 or SMU_1424 or SMU_402 or SMU_493
   KEGG R01196

10. Acetyl-CoA:formate C-acetyltransferase, EC 1.97.1.4, 2.3.1.54
   CoA + pyruvate <-> acetyl-CoA(4-) + formate  (intracellular)
   Genes: SMU_402 or SMU_493 or SMU_127 or SMU_128 or SMU_129 or SMU_130 or SMU_1421 or SMU_1422 or SMU_1423 or SMU_1424 or MetaCyc_GC7Z_404_MONOMER or MetaCyc_GC7Z_488_MONOMER
   KEGG R00212

11. acetyl-CoA:acetoacetyl-CoA C-acetyltransferase (thioester-hydrolysing, carboxymethyl-forming), EC 2.3.3.10, 4.1.3.5
   H(+) + CoA + (3S)-3-hydroxy-3-methylglutaryl-CoA(5-) <-> acetoacetyl-CoA(4-) + H2O + acetyl-CoA(4-)  (intracellular)
   Genes: SMU_943c
   KEGG R01978

12. (S)-3-hydroxy-3-methylglutaryl-CoA acetoacetate-lyase (acetyl-CoA-forming), EC 4.1.3.4
   acetoacetate + acetyl-CoA(4-) <-> (3S)-3-hydroxy-3-methylglutaryl-CoA(5-)  (intracellular)
   KEGG R01360

13. Butanoyl-CoA:acetate CoA-transferase, EC 2.8.3.8
   acetyl-CoA(4-) + butyrate <-> butanoyl-CoA + acetate  (intracellular)
   KEGG R01179

14. butanal:NADP+ oxidoreductase (CoA-acylating), EC 1.2.1.10, 1.2.1.57
   H(+) + butanoyl-CoA + NADPH <-> butanal + CoA + NADP(+)  (intracellular)
   Genes: MetaCyc_GC7Z_154_MONOMER
   KEGG R01173

15. Succinate-semialdehyde:NADP+ oxidoreductase, EC 1.2.1.16, 1.2.1.79
   2 H(+) + succinate(2-) + NADPH <-> 4-oxobutanoate + H2O + NADP(+)  (intracellular)
   Genes: SMU_2127 or MetaCyc_GC7Z_2007_MONOMER
   KEGG R00714

16. 4-aminobutanoate:2-oxoglutarate aminotransferase, EC 2.6.1.19
   4-oxobutanoate + L-glutamate <-> 4-aminobutanoate + 2-oxoglutarate  (intracellular)
   Genes: MetaCyc_GC7Z_650_MONOMER
   KEGG R01648

17. Succinate:ubiquinone oxidoreductase, EC 1.3.5.1
   succinate(2-) + Ubiquinone <-> Ubiquinol + fumarate(2-)  (intracellular)
   Genes: SMU_180
   KEGG R02164

18. Maleate cis-trans-isomerase, EC 5.2.1.1
   fumarate(2-) <-> maleate(2-)  (intracellular)
   KEGG R01087

19. (S)-3-Hydroxybutanoyl-CoA hydro-lyase, EC 4.2.1.-, 4.2.1.116, 4.2.1.17, 4.2.1.55
   H2O + crotonoyl-CoA(4-) <-> (S)-3-hydroxybutanoyl-CoA(4-)  (intracellular)
   Genes: MetaCyc_GC7Z_1634_MONOMER
   KEGG R03026

Genes: SMU_2127, MetaCyc_GC7Z_2007_MONOMER, SMU_943c, SMU_1452, SMU_231, SMU_232, MetaCyc_GC7Z_248_MONOMER, MetaCyc_GC7Z_249_MONOMER, MetaCyc_GC7Z_1366_MONOMER, SMU_402, SMU_493, SMU_127, SMU_128, SMU_129, SMU_130, SMU_1421, SMU_1422, SMU_1423, SMU_1424, MetaCyc_GC7Z_404_MONOMER, MetaCyc_GC7Z_488_MONOMER, SMU_148, SMU_1451, MetaCyc_GC7Z_1365_MONOMER, SMU_1322, MetaCyc_GC7Z_1251_MONOMER, SMU_180, MetaCyc_GC7Z_1634_MONOMER, MetaCyc_GC7Z_154_MONOMER, MetaCyc_GC7Z_650_MONOMER